AGORA 1.03 Fusobacterium nucleatum subsp. vincentii 4_1_13: Purine catabolism
Organism: Fusobacterium nucleatum subsp. vincentii 4_1_13
11 reactions and 3 genes.

- 5-amino-1-(5-phospho-D-ribosyl)imidazole-4-carboxylate + proton => 5-amino-1-(5-phospho-D-ribosyl)imidazole + carbon dioxide in the cytosol. 5aizc decarboxylase, encoded by 469606.3.peg.1397.
- 5-Hydroxy-2-oxo-4-ureido-2,5-dihydro-1H-imidazole-5-carboxylate + proton => (R)-Allantoin + carbon dioxide in the cytosol. R06605 (unclear reaction, KEGG), no gene assigned.
- 5-Hydroxy-2-oxo-4-ureido-2,5-dihydro-1H-imidazole-5-carboxylate + proton => Allantoin + carbon dioxide in the cytosol. 2-oxo-4-hydroxy-4-carboxy-5-ureidoimidazoline decarboxylase, no gene assigned.
- 5-Hydroxyisourate + Water <=> Allantoin + carbon dioxide in the cytosol. RE3352C, no gene assigned.
- Water + IMP => Inosine + hydrogenphosphate in the cytosol. 5-Nucleotidase (IMP) (EC 3.1.3.5, 3.1.3.99), no gene assigned.
- Inosine + hydrogenphosphate <=> Hypoxanthine + alpha-D-Ribose 1-phosphate in the cytosol. Purine-Nucleoside Phosphorylase (Inosine) (EC 2.4.2.1, 2.4.2.15), encoded by 469606.3.peg.2.
- Deoxyinosine + hydrogenphosphate <=> 2-Deoxy-D-ribose 1-phosphate + Hypoxanthine in the cytosol. Purine-Nucleoside Phosphorylase (Deoxyinosine) (EC 2.4.2.1, 2.4.2.4), encoded by 469606.3.peg.2.
- 2-deoxyadenosine + hydrogenphosphate <=> 2-Deoxy-D-ribose 1-phosphate + Adenine in the cytosol. Purine-Nucleoside Phosphorylase (Deoxyadenosine) (EC 2.4.2.1), encoded by 469606.3.peg.2.
- Deoxyguanosine + hydrogenphosphate <=> 2-Deoxy-D-ribose 1-phosphate + Guanine in the cytosol. Purine-Nucleoside Phosphorylase (Deoxyguanosine) (EC 2.4.2.1, 2.4.2.4), encoded by 469606.3.peg.2.
- Guanosine + hydrogenphosphate <=> Guanine + alpha-D-Ribose 1-phosphate in the cytosol. Purine-Nucleoside Phosphorylase (Guanosine) (EC 2.4.2.1, 2.4.2.15), encoded by 469606.3.peg.2.
- Diphosphate + Xanthosine 5-phosphate <=> 5-Phospho-alpha-D-ribose 1-diphosphate + Xanthine in the cytosol. Xanthine phosphoribosyltransferase, reversible, encoded by 469606.3.peg.570.

Genes: 469606.3.peg.1397, 469606.3.peg.2, 469606.3.peg.570